AGORA2 Butyricimonas virosa ERR2221144: Reactions with no subsystem
Organism: Butyricimonas virosa ERR2221144
8 reactions.

reaction | equation | compartment | EC | gene rule | PMID
ATP synthase (four protons for one ATP), periplasmatic | ADP [cytosol] + 4 H+ [periplasm] + phosphate [cytosol] → ATP [cytosol] + H2O [cytosol] + 3 H+ [cytosol] | several | - | - | -
cytochrome oxidase bd (menaquinol-8: 2 protons), periplasmatic | 2 H+ [cytosol] + Menaquinol 8 [cytosol] + 0.5 O2 [cytosol] → H2O [cytosol] + 2 H+ [periplasm] + Menaquinone 8 [cytosol] | several | - | - | -
bio1 | 0.0030965 10-Formyltetrahydrofolate + 0.0030965 2-Demethylmenaquinone 8 + 0.0030965 5-Methyltetrahydrofolate + 0.0030965 acyl carrier protein + 0.025011 Peptidoglycan polymer (n subunits) + 0.0030965 Adenosylcobalamin + 0.42793 L-alanine + 0.0030965 S-Adenosyl-L-methionine + 0.2467 L-arginine + 0.20083 L-asparagine + 0.20083 L-aspartate + 40.1102 ATP + 0.0030965 calcium(2+) + 0.0030965 Chloride + 0.010648 cardiolipin (tetraoctadecanoyl, n-C18:0) + 0.010648 cardiolipin (14-methyl-hexadecanoyl, anteiso-C17) + 0.010648 cardiolipin (15-methyl-hexadecanoyl, iso-C17) + 0.0030965 CoA + 0.0030965 Co2+ + 0.025011 core oligosaccharide lipid A + 0.084104 CTP + 0.0030965 Cu2+ + 0.076147 L-cysteine + 0.018414 dATP + 0.01363 dCTP + 0.01363 dGTP + DNA replication + 0.02504 dTDP-L-rhamnose + 0.018414 dTTP + 0.0030965 FAD + 0.0030965 Fe2+ + 0.0030965 Fe3+ + 0.21909 L-glutamine + 0.21909 L-glutamate + 0.50987 Glycine + 0.0030965 Reduced glutathione + 0.13541 GTP + 35.5403 H2O + 0.079264 L-histidine + 0.2418 L-isoleucine + 0.0030965 potassium + 0.02504 KDO(2)-lipid IV(A) with laurate + 0.37539 L-leucine + 0.28544 L-lysine + 0.1278 L-methionine + 0.0030965 magnesium + 0.0030965 Mn2+ + 0.0030965 Menaquinone 8 + 0.0030965 NAD+ + 0.0030965 NADP+ + 0.010648 phosphatidylethanolamine (dioctadecanoyl, n-C18:0) + 0.010648 Phosphatidylethanolamine (14-methyl-hexadecanoyl, anteiso-C17) + 0.010648 Phosphatidylethanolamine (15-methyl-hexadecanoyl, iso-C17) + 0.010648 Phosphatidylglycerol (dioctadecanoyl, n-C18:0) + 0.010648 Phosphatidylglycerol (14-methyl-hexadecanoyl, anteiso-C17) + 0.010648 Phosphatidylglycerol (15-methyl-hexadecanoyl, iso-C17) + 0.15452 L-phenylalanine + 0.0030965 Protoheme + 0.18435 L-proline + Protein biosynthesis + 0.0030965 Putrescine + 0.0030965 Pyridoxal 5-phosphate + 0.0030965 Ubiquinone-8 + 0.0030965 Riboflavin + RNA transcription + 0.17946 L-serine + 0.0030965 Siroheme + 0.0030965 sulfate + 0.0030965 Spermidine + 0.0030965 5,6,7,8-Tetrahydrofolate + 0.0030965 Thiamine diphosphate + 0.21107 L-threonine + 0.047202 L-tryptophan + 0.12068 L-tyrosine + 0.025011 Undecaprenyl diphosphate + 0.090832 UTP + 0.35223 L-valine + 0.0030965 Zinc → 0.025011 Peptidoglycan polymer (n-1 subunits) + 40 ADP + 0.0030965 apoprotein + Produced biomass + 0.0030965 Cobinamide + 0.0030965 5,6-Dimethylbenzimidazole + 40 H+ + 39.9969 phosphate + 0.48461 Diphosphate | cytosol | - | - | -
cytochrome oxidase bd (ubiquinol-8: 2 protons), periplasmatic | 2 H+ [cytosol] + 0.5 O2 [cytosol] + Ubiquinol-8 [cytosol] → H2O [cytosol] + 2 H+ [periplasm] + Ubiquinone-8 [cytosol] | several | - | - | -
hydrogen:ferredoxin oxidoreductase | Reduced ferredoxin → Oxidized ferredoxin + Hydrogen | cytosol | 1.12.7.2 | - | -
hydrogenase (ubiquinone-8: 2 protons), periplasmatic | Hydrogen [cytosol] + 2 H+ [cytosol] + Ubiquinone-8 [cytosol] → 2 H+ [periplasm] + Ubiquinol-8 [cytosol] | several | - | - | -
NADH dehydrogenase (ubiquinone-8 & 3.5 protons), periplasmatic | 4.5 H+ [cytosol] + NADH [cytosol] + Ubiquinone-8 [cytosol] → 3.5 H+ [periplasm] + NAD+ [cytosol] + Ubiquinol-8 [cytosol] | several | - | - | -
Nitrate reductase (Ubiquinol-8), periplasmatic | 2 H+ [cytosol] + Nitrate [cytosol] + Ubiquinol-8 [cytosol] → H2O [cytosol] + 2 H+ [periplasm] + Nitrite [cytosol] + Ubiquinone-8 [cytosol] | several | - | - | -